One subsystem of KBase model GCF_001547975.1, a genome-scale metabolic model of Mycoplasmopsis arginini: 9 reactions and 1 gene.
The model file names no subsystems; reactions are grouped by the subsystem or pathway that their identifiers have in BiGG, VMH, KEGG or MetaCyc, so a group may be only a fragment of its pathway.

- 3 H2O + GTP -> PPi + Formate + 3 H+ + 2,5-Diamino-6-(5'-phosphoribosylamino)-4-pyrimidineone in the cytosol. GTP 7,8-8,9-dihydrolase (diphosphate-forming) (EC 3.5.4.25), no gene assigned.
- H2O + H+ + 2,5-Diamino-6-(5'-phosphoribosylamino)-4-pyrimidineone -> NH3 + 5-Amino-6--5-phosphoribosylaminouracil in the cytosol. 2,5-Diamino-6-hydroxy-4-(5-phosphoribosylamino)-pyrimidine 2-aminohydrolase (EC 3.5.4.26), no gene assigned.
- NADPH + H+ + 5-Amino-6--5-phosphoribosylaminouracil -> NADP + 5-Amino-6--5-phosphoribitylaminouracil in the cytosol. 5-amino-6-(5-phosphoribitylamino)uracil:NADP+ 1'-oxidoreductase (EC 1.1.1.193), no gene assigned.
- H2O + 5-Amino-6--5-phosphoribitylaminouracil -> Phosphate + 4--1-D-Ribitylamino-5-aminouracil in the cytosol. pyrimidine phosphatase (EC 3.1.3.-, 3.1.3.104), no gene assigned.
- 4--1-D-Ribitylamino-5-aminouracil + 3-4-dihydroxy-2-butanone4-phosphate -> 2 H2O + Phosphate + H+ + 6-7-Dimethyl-8--1-D-ribityllumazine in the cytosol. 5-amino-6-(D-ribitylamino)uracil butanedionetransferase (EC 2.5.1.78), no gene assigned.
- H+ + 2 6-7-Dimethyl-8--1-D-ribityllumazine -> Riboflavin + 4--1-D-Ribitylamino-5-aminouracil in the cytosol. 6,7-Dimethyl-8-(1-D-ribityl)lumazine:6,7-dimethyl-8-(1-D-ribityl)lumazine 2,3-butanediyltransferase (EC 2.5.1.9), no gene assigned.
- ATP + Riboflavin <-> ADP + FMN + H+ in the cytosol. ATP:riboflavin 5'-phosphotransferase (EC 2.7.1.26), encoded by MARG145_RS00635.
- ATP + FMN -> PPi + FAD in the cytosol. ATP:FMN adenylyltransferase (EC 2.7.7.2), encoded by MARG145_RS00635.
- D-Ribulose5-phosphate -> Formate + H+ + 3-4-dihydroxy-2-butanone4-phosphate in the cytosol. D-ribulose 5-phosphate formate-lyase (L-3,4-dihydroxybutan-2-one 4-phosphate-forming) (EC 4.1.99.12), no gene assigned.

Subsystem: Riboflavin metabolism